# Cardiolipin Biosynthesis CL(i-12:0/a-15:0/a-21:0/i-12:0)[rac] (SMP0415448)

Organism: Mus musculus
Category: Metabolite Pathway / Metabolic

## Description
Cardiolipin (CL) is an important component of the inner mitochondrial membrane where it constitutes about 20% of the total lipid composition. It is essential for the optimal function of numerous enzymes that are involved in mitochondrial energy metabolism (Wikipedia). Cardiolipin biosynthesis occurs mainly in the mitochondria, but there also exists an alternative synthesis route for CDP-diacylglycerol that takes place in the endoplasmic reticulum. This second route may supplement this pathway. All membrane-localized enzymes are coloured dark green in the image. First, dihydroxyacetone phosphate (or glycerone phosphate) from glycolysis is used by the cytosolic enzyme glycerol-3-phosphate dehydrogenase [NAD(+)] to synthesize sn-glycerol 3-phosphate. Second, the mitochondrial outer membrane enzyme glycerol-3-phosphate acyltransferase esterifies an acyl-group to the sn-1 position of sn-glycerol 3-phosphate to form 1-acyl-sn-glycerol 3-phosphate (lysophosphatidic acid or LPA). Third, the enzyme 1-acyl-sn-glycerol-3-phosphate acyltransferase converts LPA into phosphatidic acid (PA or 1,2-diacyl-sn-glycerol 3-phosphate) by esterifying an acyl-group to the sn-2 position of the glycerol backbone. PA is then transferred to the inner mitochondrial membrane to continue cardiolipin synthesis. Fourth, magnesium-dependent phosphatidate cytidylyltransferase catalyzes the conversion of PA into CDP-diacylglycerol. Fifth, CDP-diacylglycerol--glycerol-3-phosphate 3-phosphatidyltransferase synthesizes phosphatidylglycerophosphate (PGP). Sixth, phosphatidylglycerophosphatase and protein-tyrosine phosphatase dephosphorylates PGP to form phosphatidylglycerol (PG). Last, cardiolipin synthase catalyzes the synthesis of cardiolipin by transferring a phosphatidyl group from a second CDP-diacylglycerol to PG. It requires a divalent metal cation cofactor.

## References
PMID 3027100, PMID 3755721, PMID 3015943, PMID 1721057, PMID 16682971, PMID 16141072